Alanine, aspartate and glutamate metabolism in Verrucomicrobia bacterium CIM:MAG 792 1 (metagenomic species pangenome msp_1182)
Subsystem of Gut microbiome atlas model msp_1182, a genome-scale metabolic model of Verrucomicrobia bacterium CIM:MAG 792 1 (metagenomic species pangenome msp_1182). It holds 13 reactions.
The model file names no subsystems; reactions are grouped by the subsystem or pathway that their identifiers have in BiGG, VMH, KEGG or MetaCyc, so a group may be only a fragment of its pathway.

reaction | equation | compartment | EC | gene rule | PMID
2-Oxoglutaramate amidohydrolase | H2O + 2-Oxoglutaramate => NH3 + 2-Oxoglutarate | cytosol | 3.5.1.3 | - | -
L-Glutamate:NADP+ oxidoreductase (transaminating) | NADPH + 2-Oxoglutarate + L-Glutamine + H+ => NADP + 2 L-Glutamate | cytosol | 1.4.1.13 | - | -
L-Glutamate:ammonia ligase (ADP-forming) | ATP + NH3 + L-Glutamate => ADP + Phosphate + L-Glutamine + H+ | cytosol | 6.3.1.2 | - | -
L-Glutamine amidohydrolase | H2O + L-Glutamine => NH3 + L-Glutamate | cytosol | 3.5.1.2, 3.5.1.38, 6.3.5.5 | - | -
L-Aspartate:2-oxoglutarate aminotransferase | 2-Oxoglutarate + L-Aspartate <=> L-Glutamate + Oxaloacetate | cytosol | 2.6.1.1 | - | -
L-aspartate:L-glutamine amido-ligase (AMP-forming) | H2O + ATP + L-Aspartate + L-Glutamine => PPi + AMP + L-Glutamate + L-Asparagine | cytosol | 6.3.5.4 | - | -
L-Glutamine:D-fructose-6-phosphate aminotransferase (hexose | L-Glutamine + D-fructose-6-phosphate => L-Glutamate + D-Glucosamine phosphate | cytosol | 2.6.1.16 | - | -
L-Glutamate:NADP+ oxidoreductase (deaminating) | NADPH + NH3 + 2-Oxoglutarate + H+ => H2O + NADP + L-Glutamate | cytosol | 1.4.1.3, 1.4.1.4 | - | -
2-Oxosuccinamate amidohydrolase | H2O + 2-Oxosuccinamate => NH3 + Oxaloacetate | cytosol | 3.5.1.3 | - | -
L-Aspartic acid:oxygen oxidoreductase (deaminating) | H2O + O2 + L-Aspartate => NH3 + H2O2 + Oxaloacetate | cytosol | 1.4.3.2, 1.4.3.16 | - | -
L-Alanine:glyoxylate aminotransferase | L-Alanine + Glyoxalate <=> Pyruvate + Glycine | cytosol | 2.6.1.44 | - | -
L-Citrulline:L-aspartate ligase (AMP-forming) | ATP + L-Aspartate + Citrulline <=> PPi + AMP + L-Argininosuccinate | cytosol | 6.3.4.5 | - | -
N-(L-Argininosuccinate) arginie-lyase | L-Argininosuccinate => L-Arginine + Fumarate | cytosol | 4.3.2.1 | - | -